Path2Models BMID000000142790: Pentose phosphate pathway
Organism: Enterococcus faecium NRRL B-2354
26 reactions and 25 genes.
The model assigns no subsystems; reactions are grouped by the KEGG pathway of their KEGG reaction, so a group may be only a fragment of its pathway. Arrows are two-way because the pipeline did not curate directions.

reaction | equation | compartment | EC | gene rule | PMID
D-fructose-1,6-bisphosphate D-glyceraldehyde-3-phosphate-lyase (glycerone-phosphate-forming) | D-fructofuranose 1,6-bisphosphate(4-) <=> D-glyceraldehyde 3-phosphate + glycerone phosphate | intracellular | 4.1.2.13 | M7W_2171 or M7W_2177 or M7W_536 | -
2-dehydro-3-deoxy-D-gluconate-6-phosphate D-glyceraldehyde-3-phosphate-lyase | pyruvate + D-glyceraldehyde 3-phosphate <=> 2-dehydro-3-deoxy-6-phosphonato-D-gluconate(3-) | intracellular | 4.1.2.-, 4.1.2.14 | M7W_440 | -
ATP:2-dehydro-3-deoxy-D-gluconate 6-phosphotransferase | H(+) + 2-dehydro-3-deoxy-6-phosphonato-D-gluconate(3-) + ADP <=> ATP + 2-dehydro-3-deoxy-D-gluconate | intracellular | 2.7.1.45 | M7W_441 | -
2-deoxy-D-ribose-5-phosphate acetaldehyde-lyase (D-glyceraldehyde-3-phosphate-forming) | D-glyceraldehyde 3-phosphate + acetaldehyde <=> 2-deoxy-D-ribofuranose 5-phosphate(2-) | intracellular | 4.1.2.4 | M7W_262 | -
R02750 | H(+) + 2-deoxy-D-ribofuranose 5-phosphate(2-) + ADP <=> ATP + Deoxyribose | intracellular | 2.7.1.15 | M7W_615 | -
2-deoxy-D-ribose 1-phosphate 1,5-phosphomutase | 2-deoxy-alpha-D-ribose 1-phosphate(2-) <=> 2-deoxy-D-ribofuranose 5-phosphate(2-) | intracellular | 5.4.2.7 | M7W_268 | -
Sedoheptulose-7-phosphate:D-glyceraldehyde-3-phosphate glycolaldehyde transferase | sedoheptulose 7-phosphate(2-) + D-glyceraldehyde 3-phosphate <=> D-xylulose 5-phosphate(2-) + D-ribose 5-phosphate | intracellular | 2.2.1.1 | M7W_1819 | -
ATP:D-ribose-5-phosphate diphosphotransferase | H(+) + AMP + 5-phosphoribosyl diphosphate <=> ATP + D-ribose 5-phosphate | intracellular | 2.7.6.1 | M7W_2591 or M7W_713 | -
D-Ribose 1,5-phosphomutase | alpha-D-ribose 1-phosphate(2-) <=> D-ribose 5-phosphate | intracellular | 5.4.2.2, 5.4.2.7 | M7W_268 or M7W_1009 | -
ATP:D-ribose 5-phosphotransferase | H(+) + ADP + D-ribose 5-phosphate <=> ATP + beta-D-ribose | intracellular | 2.7.1.15 | M7W_615 | -
D-ribose-5-phosphate aldose-ketose-isomerase | D-ribulose 5-phosphate(2-) <=> D-ribose 5-phosphate | intracellular | 5.3.1.20, 5.3.1.6 | M7W_273 | -
D-Ribulose-5-phosphate 3-epimerase | D-xylulose 5-phosphate(2-) <=> D-ribulose 5-phosphate(2-) | intracellular | 5.1.3.1 | M7W_1508 or M7W_2573 | -
6-phospho-D-gluconate:NADP+ 2-oxidoreductase (decarboxylating) | CO(2) + D-ribulose 5-phosphate(2-) + NADPH <=> 6-phosphonatooxy-D-gluconate + NADP(+) | intracellular | 1.1.1.-, 1.1.1.44 | M7W_1481 or M7W_2000 | -
6-Phospho-D-glucono-1,5-lactone lactonohydrolase | H2O + 6-O-phosphono-D-glucono-1,5-lactone <=> H(+) + 6-phosphonatooxy-D-gluconate | intracellular | 3.1.1.31 | M7W_2346 | -
ATP:D-Gluconate 6-phosphotransferase | H(+) + 6-phosphonatooxy-D-gluconate + ADP <=> ATP + D-gluconate | intracellular | 2.7.1.12 | M7W_2666 | -
D-glucose-6-phosphate:NADP+ 1-oxidoreductase | H(+) + 6-O-phosphono-D-glucono-1,5-lactone + NADPH <=> NADP(+) + beta-D-glucose 6-phosphate(2-) | intracellular | 1.1.1.49 | M7W_2095 | -
alpha-D-Glucose 6-phosphate ketol-isomerase | alpha-D-glucose 6-phosphate(2-) <=> beta-D-glucose 6-phosphate(2-) | intracellular | 5.1.3.15, 5.3.1.9 | M7W_1145 | -
beta-D-Glucose:NADP+ 1-oxoreductase | H(+) + D-glucono-1,5-lactone + NADPH <=> beta-D-glucose + NADP(+) | intracellular | 1.1.1.119, 1.1.1.47 | M7W_1207 | -
beta-D-Glucose:NAD+ 1-oxoreductase | H(+) + NADH(2-) + D-glucono-1,5-lactone <=> beta-D-glucose + NAD(+) | intracellular | 1.1.1.118, 1.1.1.47 | M7W_1207 | -
beta-D-Glucose:oxygen 1-oxidoreductase | beta-D-glucose + dioxygen <=> hydrogen peroxide + D-glucono-1,5-lactone | intracellular | 1.1.3.4, 1.1.3.5 | M7W_1207 | -
D-Fructose 6-phosphate:D-glyceraldehyde-3-phosphate glycolaldehyde transferase | D-xylulose 5-phosphate(2-) + D-erythrose 4-phosphate(2-) <=> D-glyceraldehyde 3-phosphate + beta-D-fructofuranose 6-phosphate(2-) | intracellular | 2.2.1.1 | M7W_1819 | -
ATP:D-fructose-6-phosphate 1-phosphotransferase | H(+) + D-fructofuranose 1,6-bisphosphate(4-) + ADP <=> ATP + beta-D-fructofuranose 6-phosphate(2-) | intracellular | 2.7.1.11 | M7W_1476 or M7W_906 | -
D-Fructose-1,6-bisphosphate 1-phosphohydrolase | H2O + D-fructofuranose 1,6-bisphosphate(4-) <=> beta-D-fructofuranose 6-phosphate(2-) + phosphate | intracellular | 3.1.3.11 | M7W_906 or M7W_1476 | -
alpha-D-Glucose 6-phosphate ketol-isomerase | beta-D-fructofuranose 6-phosphate(2-) <=> alpha-D-glucose 6-phosphate(2-) | intracellular | 5.3.1.9 | M7W_1145 | -
D-arabino-hex-3-ulose-6-phosphate isomerase | beta-D-fructofuranose 6-phosphate(2-) <=> D-arabino-hex-3-ulose 6-phosphate(2-) | intracellular | 5.3.1.27 | M7W_1509 | -
ADP:D-fructose-6-phosphate 1-phosphotransferase | H(+) + AMP + D-fructofuranose 1,6-bisphosphate(4-) <=> ADP + beta-D-fructofuranose 6-phosphate(2-) | intracellular | 2.7.1.146 | M7W_1476 or M7W_906 | -